myo-inositol biosynthesis in an organism or community that the file does not name
Subsystem of 376_genome (pavan-kumar-s/community_modelling), a genome-scale metabolic model of an organism or community that the file does not name. It holds 4 reactions and 1 gene.

1. 1D-myo-inositol-3-phosphate lyase (isomerizing), EC 5.5.1.4
   D-glucose-6-phosphate ⇌ Inositol 3-phosphate  (cytosol)
   Genes: NODE_11_23778_25064

2. 1D-myo-inositol-3-phosphate lyase (isomerizing), EC 5.5.1.4
   6-O-phosphonato-alpha-D-glucopyranose ⇌ Inositol 3-phosphate  (cytosol)
   Genes: NODE_11_23778_25064

3. 1D-myo-inositol-3-phosphate lyase (isomerizing), EC 5.5.1.4
   beta-D-Glucose 6-phosphate ⇌ Inositol 3-phosphate  (cytosol)
   Genes: NODE_11_23778_25064

4. myo-Inositol Synthesis, EC 5.5.1.4
   H2O + D-glucose-6-phosphate → Phosphate + L-Inositol  (cytosol)
   Genes: NODE_11_23778_25064